Reactions with no subsystem in an organism that the file does not name (part 7 of 7)
Subsystem of ecMouseGEM_batch (ecModels, model), a genome-scale metabolic model of an organism that the file does not name. It holds 3021 reactions and 3011 genes.

reaction | equation | compartment | EC | gene rule | PMID
draw_prot_Q9DBF1 | 58.8609 prot_pool → prot_Q9DBF1 | cytosol | - | Aldh7a1 | -
draw_prot_Q9DBG1 | 60.7197 prot_pool → prot_Q9DBG1 | cytosol | - | Cyp27a1 | -
draw_prot_Q9DBG5 | 47.2619 prot_pool → prot_Q9DBG5 | cytosol | - | Plin3 | -
draw_prot_Q9DBG6 | 69.0621 prot_pool → prot_Q9DBG6 | cytosol | - | Rpn2 | -
draw_prot_Q9DBH0 | 98.7596 prot_pool → prot_Q9DBH0 | cytosol | - | Wwp2 | -
draw_prot_Q9DBJ1 | 28.8317 prot_pool → prot_Q9DBJ1 | cytosol | - | Pgam1 | -
draw_prot_Q9DBK0 | 61.7611 prot_pool → prot_Q9DBK0 | cytosol | - | Acot12 | -
draw_prot_Q9DBL1 | 47.8735 prot_pool → prot_Q9DBL1 | cytosol | - | Acadsb | -
draw_prot_Q9DBL7 | 62.0227 prot_pool → prot_Q9DBL7 | cytosol | - | Coasy | -
draw_prot_Q9DBL9 | 39.1545 prot_pool → prot_Q9DBL9 | cytosol | - | Abhd5 | -
draw_prot_Q9DBM0 | 75.9953 prot_pool → prot_Q9DBM0 | cytosol | - | Abcg8 | -
draw_prot_Q9DBM2 | 78.3009 prot_pool → prot_Q9DBM2 | cytosol | - | Ehhadh | -
draw_prot_Q9DBP5 | 22.165 prot_pool → prot_Q9DBP5 | cytosol | - | Cmpk1 | -
draw_prot_Q9DBT5 | 92.0232 prot_pool → prot_Q9DBT5 | cytosol | - | Ampd2 | -
draw_prot_Q9DBT9 | 97.2538 prot_pool → prot_Q9DBT9 | cytosol | - | Dmgdh | -
draw_prot_Q9DBU2 | 27.5072 prot_pool → prot_Q9DBU2 | cytosol | - | Naa60 | -
draw_prot_Q9DBU3 | 58.7039 prot_pool → prot_Q9DBU3 | cytosol | - | Riok3 | -
draw_prot_Q9DBW0 | 60.9379 prot_pool → prot_Q9DBW0 | cytosol | - | Cyp4v3 | -
draw_prot_Q9DBX6 | 55.6312 prot_pool → prot_Q9DBX6 | cytosol | - | Cyp2s1 | -
draw_prot_Q9DBY1 | 67.2962 prot_pool → prot_Q9DBY1 | cytosol | - | Syvn1 | -
draw_prot_Q9DC28 | 47.3157 prot_pool → prot_Q9DC28 | cytosol | - | Csnk1d | -
draw_prot_Q9DC29 | 93.7695 prot_pool → prot_Q9DC29 | cytosol | - | Abcb6 | -
draw_prot_Q9DC50 | 70.2637 prot_pool → prot_Q9DC50 | cytosol | - | Crot | -
draw_prot_Q9DC60 | 36.6838 prot_pool → prot_Q9DC60 | cytosol | - | Ubiad1 | -
draw_prot_Q9DC61 | 58.2787 prot_pool → prot_Q9DC61 | cytosol | - | Inpp5e | -
draw_prot_Q9DC69 | 42.5248 prot_pool → prot_Q9DC69 | cytosol | - | Ndufa9 | -
draw_prot_Q9DC70 | 24.6828 prot_pool → prot_Q9DC70 | cytosol | - | Ndufs7 | -
draw_prot_Q9DCC4 | 28.7211 prot_pool → prot_Q9DCC4 | cytosol | - | Pycrl | -
draw_prot_Q9DCD0 | 53.2467 prot_pool → prot_Q9DCD0 | cytosol | - | Pgd | -
draw_prot_Q9DCJ5 | 19.9918 prot_pool → prot_Q9DCJ5 | cytosol | - | Ndufa8 | -
draw_prot_Q9DCJ9 | 35.1301 prot_pool → prot_Q9DCJ9 | cytosol | - | Npl | -
draw_prot_Q9DCL4 | 45.2817 prot_pool → prot_Q9DCL4 | cytosol | - | Mettl15 | -
draw_prot_Q9DCL8 | 23.1191 prot_pool → prot_Q9DCL8 | cytosol | - | Ppp1r2 | -
draw_prot_Q9DCL9 | 47.0056 prot_pool → prot_Q9DCL9 | cytosol | - | Paics | -
draw_prot_Q9DCM2 | 25.7038 prot_pool → prot_Q9DCM2 | cytosol | - | Gstk1 | -
draw_prot_Q9DCN1 | 51.5104 prot_pool → prot_Q9DCN1 | cytosol | - | Nudt12 | -
draw_prot_Q9DCN2 | 34.1274 prot_pool → prot_Q9DCN2 | cytosol | - | Cyb5r3 | -
draw_prot_Q9DCS3 | 40.3424 prot_pool → prot_Q9DCS3 | cytosol | - | Mecr | -
draw_prot_Q9DCS9 | 21.0236 prot_pool → prot_Q9DCS9 | cytosol | - | Ndufb10 | -
draw_prot_Q9DCT2 | 30.149 prot_pool → prot_Q9DCT2 | cytosol | - | Ndufs3 | -
draw_prot_Q9DCU9 | 34.6436 prot_pool → prot_Q9DCU9 | cytosol | - | Hoga1 | -
draw_prot_Q9DCV3 | 43.7692 prot_pool → prot_Q9DCV3 | cytosol | - | Dgat2 | -
draw_prot_Q9DCW4 | 27.623 prot_pool → prot_Q9DCW4 | cytosol | - | Etfb | -
draw_prot_Q9DCX2 | 18.7492 prot_pool → prot_Q9DCX2 | cytosol | - | Atp5h | -
draw_prot_Q9DCZ1 | 37.4815 prot_pool → prot_Q9DCZ1 | cytosol | - | Gmpr | -
draw_prot_Q9DD20 | 28.0487 prot_pool → prot_Q9DD20 | cytosol | - | Mettl7b | -
draw_prot_Q9EP69 | 66.9431 prot_pool → prot_Q9EP69 | cytosol | - | Sacm1l | -
draw_prot_Q9EP75 | 59.8001 prot_pool → prot_Q9EP75 | cytosol | - | Cyp4f14 | -
draw_prot_Q9EP78 | 54.7666 prot_pool → prot_Q9EP78 | cytosol | - | Chst7 | -
draw_prot_Q9EPA7 | 32.3547 prot_pool → prot_Q9EPA7 | cytosol | - | Nmnat1 | -
draw_prot_Q9EPK5 | 43.6194 prot_pool → prot_Q9EPK5 | cytosol | - | Taz | -
draw_prot_Q9EPL0 | 96.8107 prot_pool → prot_Q9EPL0 | cytosol | - | Xylt2 | -
draw_prot_Q9EPL9 | 78.4031 prot_pool → prot_Q9EPL9 | cytosol | - | Acox3 | -
draw_prot_Q9EPR2 | 21.3192 prot_pool → prot_Q9EPR2 | cytosol | - | Pla2g12a | -
draw_prot_Q9EPS3 | 70.088 prot_pool → prot_Q9EPS3 | cytosol | - | Glce | -
draw_prot_Q9EPU5 | 71.9824 prot_pool → prot_Q9EPU5 | cytosol | - | Tnfrsf21 | -
draw_prot_Q9EPW0 | 105.539 prot_pool → prot_Q9EPW0 | cytosol | - | Inpp4a | -
draw_prot_Q9EQ06 | 32.8802 prot_pool → prot_Q9EQ06 | cytosol | - | Hsd17b11 | -
draw_prot_Q9EQ20 | 57.9152 prot_pool → prot_Q9EQ20 | cytosol | - | Aldh6a1 | -
draw_prot_Q9EQ28 | 50.8351 prot_pool → prot_Q9EQ28 | cytosol | - | Pold3 | -
draw_prot_Q9EQC0 | 46.9035 prot_pool → prot_Q9EQC0 | cytosol | - | Chst1 | -
draw_prot_Q9EQC1 | 41.135 prot_pool → prot_Q9EQC1 | cytosol | - | Hsd3b7 | -
draw_prot_Q9EQC4 | 36.5059 prot_pool → prot_Q9EQC4 | cytosol | - | Elovl4 | -
draw_prot_Q9EQF5 | 56.7243 prot_pool → prot_Q9EQF5 | cytosol | - | Dpys | -
draw_prot_Q9EQG9 | 71.1104 prot_pool → prot_Q9EQG9 | cytosol | - | Cert1 | -
draw_prot_Q9EQH7 | 101.039 prot_pool → prot_Q9EQH7 | cytosol | - | Ndst3 | -
draw_prot_Q9EQK7 | 31.7895 prot_pool → prot_Q9EQK7 | cytosol | - | Icmt | -
draw_prot_Q9EQQ0 | 54.0972 prot_pool → prot_Q9EQQ0 | cytosol | - | Suv39h2 | -
draw_prot_Q9EQQ9 | 103.161 prot_pool → prot_Q9EQQ9 | cytosol | - | Oga | -
draw_prot_Q9EQW8 | 100.654 prot_pool → prot_Q9EQW8 | cytosol | - | Ndst4 | -
draw_prot_Q9EQY0 | 110.184 prot_pool → prot_Q9EQY0 | cytosol | - | Ern1 | -
draw_prot_Q9ER35 | 35.0317 prot_pool → prot_Q9ER35 | cytosol | - | Fn3k | -
draw_prot_Q9ER72 | 94.8589 prot_pool → prot_Q9ER72 | cytosol | - | Cars | -
draw_prot_Q9ERE3 | 57.1447 prot_pool → prot_Q9ERE3 | cytosol | - | Sgk3 | -
draw_prot_Q9ERH7 | 130.081 prot_pool → prot_Q9ERH7 | cytosol | - | Hipk3 | -
draw_prot_Q9ERI6 | 36.3656 prot_pool → prot_Q9ERI6 | cytosol | - | Pan2 | -
draw_prot_Q9ERK0 | 86.6124 prot_pool → prot_Q9ERK0 | cytosol | - | Ripk4 | -
draw_prot_Q9ERL9 | 77.5869 prot_pool → prot_Q9ERL9 | cytosol | - | Gucy1a1 | -
draw_prot_Q9ERQ8 | 29.9145 prot_pool → prot_Q9ERQ8 | cytosol | - | Car7 | -
draw_prot_Q9ERS2 | 16.8595 prot_pool → prot_Q9ERS2 | cytosol | - | Ndufa13 | -
draw_prot_Q9ERT9 | 18.7177 prot_pool → prot_Q9ERT9 | cytosol | - | Ppp1r1a | -
draw_prot_Q9ERU9 | 341.117 prot_pool → prot_Q9ERU9 | cytosol | - | Ranbp2 | -
draw_prot_Q9ERV1 | 46.5964 prot_pool → prot_Q9ERV1 | cytosol | - | Mkrn2 | -
draw_prot_Q9ES00 | 133.317 prot_pool → prot_Q9ES00 | cytosol | - | Ube4b | -
draw_prot_Q9ES34 | 122.761 prot_pool → prot_Q9ES34 | cytosol | - | Ube3b | -
draw_prot_Q9ES52 | 133.541 prot_pool → prot_Q9ES52 | cytosol | - | Inpp5d | -
draw_prot_Q9ES63 | 97.8223 prot_pool → prot_Q9ES63 | cytosol | - | Usp29 | -
draw_prot_Q9ES70 | 35.7421 prot_pool → prot_Q9ES70 | cytosol | - | Nek6 | -
draw_prot_Q9ES74 | 34.5367 prot_pool → prot_Q9ES74 | cytosol | - | Nek7 | -
draw_prot_Q9ES89 | 37.3903 prot_pool → prot_Q9ES89 | cytosol | - | Extl2 | -
draw_prot_Q9ESG4 | 25.0698 prot_pool → prot_Q9ESG4 | cytosol | - | Cltrn | -
draw_prot_Q9ESG8 | 41.7938 prot_pool → prot_Q9ESG8 | cytosol | - | Zdhhc16 | -
draw_prot_Q9ESG9 | 54.0526 prot_pool → prot_Q9ESG9 | cytosol | - | Pkmyt1 | -
draw_prot_Q9ESL4 | 91.7188 prot_pool → prot_Q9ESL4 | cytosol | - | Map3k20 | -
draw_prot_Q9ESM6 | 61.1646 prot_pool → prot_Q9ESM6 | cytosol | - | Gdpd2 | -
draw_prot_Q9ESS0 | 52.5316 prot_pool → prot_Q9ESS0 | cytosol | - | Dusp10 | -
draw_prot_Q9ESW4 | 46.9755 prot_pool → prot_Q9ESW4 | cytosol | - | Agk | -
draw_prot_Q9ET01 | 97.462 prot_pool → prot_Q9ET01 | cytosol | - | Pygl | -
draw_prot_Q9JHC0 | 21.9897 prot_pool → prot_Q9JHC0 | cytosol | - | Gpx2 | -
draw_prot_Q9JHD1 | 91.7676 prot_pool → prot_Q9JHD1 | cytosol | - | Kat2b | -
draw_prot_Q9JHD2 | 93.3931 prot_pool → prot_Q9JHD2 | cytosol | - | Kat2a | -
draw_prot_Q9JHE3 | 83.5081 prot_pool → prot_Q9JHE3 | cytosol | - | Asah2 | -
draw_prot_Q9JHE4 | 48.9681 prot_pool → prot_Q9JHE4 | cytosol | - | Gal3st1 | -
draw_prot_Q9JHF7 | 23.2268 prot_pool → prot_Q9JHF7 | cytosol | - | Hpgds | -
draw_prot_Q9JHG1 | 15.1004 prot_pool → prot_Q9JHG1 | cytosol | - | Pigp | -
draw_prot_Q9JHG7 | 126.399 prot_pool → prot_Q9JHG7 | cytosol | - | Pik3cg | -
draw_prot_Q9JHI5 | 46.325 prot_pool → prot_Q9JHI5 | cytosol | - | Ivd | -
draw_prot_Q9JHI9 | 62.7019 prot_pool → prot_Q9JHI9 | cytosol | - | Slc39a1 | -
draw_prot_Q9JHN8 | 28.1036 prot_pool → prot_Q9JHN8 | cytosol | - | Stk19 | -
draw_prot_Q9JHU3 | 38.3791 prot_pool → prot_Q9JHU3 | cytosol | - | Cdk20 | -
draw_prot_Q9JHU9 | 60.9311 prot_pool → prot_Q9JHU9 | cytosol | - | Isyna1 | -
draw_prot_Q9JHW2 | 30.5014 prot_pool → prot_Q9JHW2 | cytosol | - | Nit2 | -
draw_prot_Q9JHW9 | 56.1567 prot_pool → prot_Q9JHW9 | cytosol | - | Aldh1a3 | -
draw_prot_Q9JHX6 | 46.2934 prot_pool → prot_Q9JHX6 | cytosol | - | Allc | -
draw_prot_Q9JI11 | 55.5406 prot_pool → prot_Q9JI11 | cytosol | - | Stk4 | -
draw_prot_Q9JI46 | 19.0293 prot_pool → prot_Q9JI46 | cytosol | - | Nudt3 | -
draw_prot_Q9JI60 | 25.8199 prot_pool → prot_Q9JI60 | cytosol | - | Lrat | -
draw_prot_Q9JI67 | 35.9635 prot_pool → prot_Q9JI67 | cytosol | - | B3galt5 | -
draw_prot_Q9JI75 | 26.2478 prot_pool → prot_Q9JI75 | cytosol | - | Nqo2 | -
draw_prot_Q9JI78 | 74.2744 prot_pool → prot_Q9JI78 | cytosol | - | Ngly1 | -
draw_prot_Q9JI90 | 54.9258 prot_pool → prot_Q9JI90 | cytosol | - | Rnf14 | -
draw_prot_Q9JI99 | 47.7439 prot_pool → prot_Q9JI99 | cytosol | - | Sgpp1 | -
draw_prot_Q9JIA7 | 65.618 prot_pool → prot_Q9JIA7 | cytosol | - | Sphk2 | -
draw_prot_Q9JIF0 | 42.4351 prot_pool → prot_Q9JIF0 | cytosol | - | Prmt1 | -
draw_prot_Q9JIH2 | 49.4846 prot_pool → prot_Q9JIH2 | cytosol | - | Nup50 | -
draw_prot_Q9JII1 | 71.9141 prot_pool → prot_Q9JII1 | cytosol | - | Inpp5e | -
draw_prot_Q9JII6 | 36.5866 prot_pool → prot_Q9JII6 | cytosol | - | Akr1a1 | -
draw_prot_Q9JIW4 | 55.4899 prot_pool → prot_Q9JIW4 | cytosol | - | Polm | -
draw_prot_Q9JIX9 | 57.7263 prot_pool → prot_Q9JIX9 | cytosol | - | Fastk | -
draw_prot_Q9JIY2 | 54.4441 prot_pool → prot_Q9JIY2 | cytosol | - | Cbll1 | -
draw_prot_Q9JIY7 | 25.6378 prot_pool → prot_Q9JIY7 | cytosol | - | Nat8 | -
draw_prot_Q9JJ04 | 39.6992 prot_pool → prot_Q9JJ04 | cytosol | - | B4galt4 | -
draw_prot_Q9JJ06 | 42.3036 prot_pool → prot_Q9JJ06 | cytosol | - | C1galt1 | -
draw_prot_Q9JJ61 | 62.8745 prot_pool → prot_Q9JJ61 | cytosol | - | Galnt16 | -
draw_prot_Q9JJ78 | 36.7444 prot_pool → prot_Q9JJ78 | cytosol | - | Pbk | -
draw_prot_Q9JJE7 | 51.4689 prot_pool → prot_Q9JJE7 | cytosol | - | Fads3 | -
draw_prot_Q9JJI6 | 119.156 prot_pool → prot_Q9JJI6 | cytosol | - | Pigo | -
draw_prot_Q9JJJ7 | 52.5073 prot_pool → prot_Q9JJJ7 | cytosol | - | Porcn | -
draw_prot_Q9JJN0 | 76.1664 prot_pool → prot_Q9JJN0 | cytosol | - | Polh | -
draw_prot_Q9JJN4 | 56.4721 prot_pool → prot_Q9JJN4 | cytosol | - | Oxct2a | -
draw_prot_Q9JJQ0 | 63.1189 prot_pool → prot_Q9JJQ0 | cytosol | - | Pigb | -
draw_prot_Q9JJS6 | 63.8636 prot_pool → prot_Q9JJS6 | cytosol | - | Bco1 | -
draw_prot_Q9JJT0 | 40.8403 prot_pool → prot_Q9JJT0 | cytosol | - | Rcl1 | -
draw_prot_Q9JJX8 | 47.9154 prot_pool → prot_Q9JJX8 | cytosol | - | Stk32b | -
draw_prot_Q9JJY3 | 71.1964 prot_pool → prot_Q9JJY3 | cytosol | - | Smpd3 | -
draw_prot_Q9JJZ4 | 34.9893 prot_pool → prot_Q9JJZ4 | cytosol | - | Ube2j1 | -
draw_prot_Q9JK38 | 20.7909 prot_pool → prot_Q9JK38 | cytosol | - | Gnpnat1 | -
draw_prot_Q9JK42 | 46.0403 prot_pool → prot_Q9JK42 | cytosol | - | Pdk2 | -
draw_prot_Q9JK48 | 40.8548 prot_pool → prot_Q9JK48 | cytosol | - | Sh3glb1 | -
draw_prot_Q9JKJ9 | 53.574 prot_pool → prot_Q9JKJ9 | cytosol | - | Cyp39a1 | -
draw_prot_Q9JKK8 | 300.221 prot_pool → prot_Q9JKK8 | cytosol | - | Atr | -
draw_prot_Q9JKP7 | 16.6292 prot_pool → prot_Q9JKP7 | cytosol | - | Pole3 | -
draw_prot_Q9JKV2 | 70.5915 prot_pool → prot_Q9JKV2 | cytosol | - | Cilk1 | -
draw_prot_Q9JKV7 | 74.0788 prot_pool → prot_Q9JKV7 | cytosol | - | Extl1 | -
draw_prot_Q9JKX6 | 23.984 prot_pool → prot_Q9JKX6 | cytosol | - | Nudt5 | -
draw_prot_Q9JL19 | 219.663 prot_pool → prot_Q9JL19 | cytosol | - | Ncoa6 | -
draw_prot_Q9JL27 | 39.243 prot_pool → prot_Q9JL27 | cytosol | - | Fut2 | -
draw_prot_Q9JL56 | 37.6288 prot_pool → prot_Q9JL56 | cytosol | - | Gde1 | -
draw_prot_Q9JLB4 | 399.093 prot_pool → prot_Q9JLB4 | cytosol | - | Cubn | -
draw_prot_Q9JLF6 | 89.8247 prot_pool → prot_Q9JLF6 | cytosol | - | Tgm1 | -
draw_prot_Q9JLI6 | 47.1735 prot_pool → prot_Q9JLI6 | cytosol | - | Scly | -
draw_prot_Q9JLJ2 | 53.5141 prot_pool → prot_Q9JLJ2 | cytosol | - | Aldh9a1 | -
draw_prot_Q9JLJ4 | 34.2069 prot_pool → prot_Q9JLJ4 | cytosol | - | Elovl2 | -
draw_prot_Q9JLJ5 | 32.6776 prot_pool → prot_Q9JLJ5 | cytosol | - | Elovl1 | -
draw_prot_Q9JLM8 | 84.1524 prot_pool → prot_Q9JLM8 | cytosol | - | Dclk1 | -
draw_prot_Q9JLT2 | 65.4006 prot_pool → prot_Q9JLT2 | cytosol | - | Treh | -
draw_prot_Q9JLT4 | 56.6023 prot_pool → prot_Q9JLT4 | cytosol | - | Txnrd2 | -
draw_prot_Q9JLV6 | 57.2229 prot_pool → prot_Q9JLV6 | cytosol | - | Pnkp | -
draw_prot_Q9JLY7 | 22.3109 prot_pool → prot_Q9JLY7 | cytosol | - | Dusp14 | -
draw_prot_Q9JLZ3 | 33.3948 prot_pool → prot_Q9JLZ3 | cytosol | - | Auh | -
draw_prot_Q9JM14 | 23.0763 prot_pool → prot_Q9JM14 | cytosol | - | Nt5c | -
draw_prot_Q9JM51 | 17.2854 prot_pool → prot_Q9JM51 | cytosol | - | Ptges | -
draw_prot_Q9JM52 | 147.294 prot_pool → prot_Q9JM52 | cytosol | - | Mink1 | -
draw_prot_Q9JM95 | 38.1665 prot_pool → prot_Q9JM95 | cytosol | - | St6galnac6 | -
draw_prot_Q9JMA1 | 56.0014 prot_pool → prot_Q9JMA1 | cytosol | - | Usp14 | -
draw_prot_Q9JMA2 | 44.0926 prot_pool → prot_Q9JMA2 | cytosol | - | Qtrt1 | -
draw_prot_Q9JMA9 | 71.4551 prot_pool → prot_Q9JMA9 | cytosol | - | Slc6a14 | -
draw_prot_Q9JME2 | 41.6316 prot_pool → prot_Q9JME2 | cytosol | - | Chst11 | -
draw_prot_Q9JMF7 | 27.0985 prot_pool → prot_Q9JMF7 | cytosol | - | Dolpp1 | -
draw_prot_Q9JMG2 | 36.0671 prot_pool → prot_Q9JMG2 | cytosol | - | C1galt1c1 | -
draw_prot_Q9JMH3 | 42.4029 prot_pool → prot_Q9JMH3 | cytosol | - | Neu2 | -
draw_prot_Q9JMH6 | 67.0831 prot_pool → prot_Q9JMH6 | cytosol | - | Txnrd1 | -
draw_prot_Q9JMH7 | 46.8459 prot_pool → prot_Q9JMH7 | cytosol | - | Neu3 | -
draw_prot_Q9JMK0 | 44.8138 prot_pool → prot_Q9JMK0 | cytosol | - | B4galt5 | -
draw_prot_Q9JMK2 | 47.3217 prot_pool → prot_Q9JMK2 | cytosol | - | Csnk1e | -
draw_prot_Q9NYQ2 | 38.6994 prot_pool → prot_Q9NYQ2 | cytosol | - | Hao2 | -
draw_prot_Q9QUG2 | 96.002 prot_pool → prot_Q9QUG2 | cytosol | - | Polk | -
draw_prot_Q9QUJ0 | 8.1136 prot_pool → prot_Q9QUJ0 | cytosol | - | Hcst | -
draw_prot_Q9QUJ7 | 79.0761 prot_pool → prot_Q9QUJ7 | cytosol | - | Acsl4 | -
draw_prot_Q9QUK0 | 64.0551 prot_pool → prot_Q9QUK0 | cytosol | - | Cdkl2 | -
draw_prot_Q9QUL3 | 15.9424 prot_pool → prot_Q9QUL3 | cytosol | - | Pla2g2e | -
draw_prot_Q9QUP4 | 44.5372 prot_pool → prot_Q9QUP4 | cytosol | - | Chst5 | -
draw_prot_Q9QUR6 | 80.7506 prot_pool → prot_Q9QUR6 | cytosol | - | Prep | -
draw_prot_Q9QUR7 | 18.3703 prot_pool → prot_Q9QUR7 | cytosol | - | Pin1 | -
draw_prot_Q9QVP9 | 115.793 prot_pool → prot_Q9QVP9 | cytosol | - | Ptk2b | -
draw_prot_Q9QWG7 | 34.9009 prot_pool → prot_Q9QWG7 | cytosol | - | Sult1b1 | -
draw_prot_Q9QWR8 | 47.2344 prot_pool → prot_Q9QWR8 | cytosol | - | Naga | -
draw_prot_Q9QWZ1 | 31.6096 prot_pool → prot_Q9QWZ1 | cytosol | - | Rad1 | -
draw_prot_Q9QX60 | 32.2807 prot_pool → prot_Q9QX60 | cytosol | - | Dguok | -
draw_prot_Q9QXA6 | 53.7463 prot_pool → prot_Q9QXA6 | cytosol | - | Slc7a9 | -
draw_prot_Q9QXD1 | 76.8622 prot_pool → prot_Q9QXD1 | cytosol | - | Acox2 | -
draw_prot_Q9QXD6 | 36.9121 prot_pool → prot_Q9QXD6 | cytosol | - | Fbp1 | -
draw_prot_Q9QXE0 | 63.6598 prot_pool → prot_Q9QXE0 | cytosol | - | Hacl1 | -
draw_prot_Q9QXE2 | 62.9423 prot_pool → prot_Q9QXE2 | cytosol | - | Polk | -
draw_prot_Q9QXE7 | 56.8018 prot_pool → prot_Q9QXE7 | cytosol | - | Tbl1x | -
draw_prot_Q9QXF8 | 32.6749 prot_pool → prot_Q9QXF8 | cytosol | - | Gnmt | -
draw_prot_Q9QXG4 | 78.8611 prot_pool → prot_Q9QXG4 | cytosol | - | Acss2 | -
draw_prot_Q9QXK2 | 57.4118 prot_pool → prot_Q9QXK2 | cytosol | - | Rad18 | -
draw_prot_Q9QXL8 | 44.4335 prot_pool → prot_Q9QXL8 | cytosol | - | Nme7 | -
draw_prot_Q9QXN5 | 33.1633 prot_pool → prot_Q9QXN5 | cytosol | - | Miox | -
draw_prot_Q9QXP6 | 53.0075 prot_pool → prot_Q9QXP6 | cytosol | - | Mkrn1 | -
draw_prot_Q9QXQ1 | 51.3366 prot_pool → prot_Q9QXQ1 | cytosol | - | Pde7b | -
draw_prot_Q9QXX3 | 17.0046 prot_pool → prot_Q9QXX3 | cytosol | - | Pla2g10 | -
draw_prot_Q9QY01 | 112.877 prot_pool → prot_Q9QY01 | cytosol | - | Ulk2 | -
draw_prot_Q9QY30 | 146.747 prot_pool → prot_Q9QY30 | cytosol | - | Abcb11 | -
draw_prot_Q9QY36 | 26.5195 prot_pool → prot_Q9QY36 | cytosol | - | Naa10 | -
draw_prot_Q9QY39 | 86.818 prot_pool → prot_Q9QY39 | cytosol | - | Pdzd4 | -
draw_prot_Q9QY40 | 208.365 prot_pool → prot_Q9QY40 | cytosol | - | Plxnb3 | -
draw_prot_Q9QY76 | 26.946 prot_pool → prot_Q9QY76 | cytosol | - | Vapb | -
draw_prot_Q9QY80 | 32.3266 prot_pool → prot_Q9QY80 | cytosol | - | Hacd1 | -
draw_prot_Q9QY81 | 204.099 prot_pool → prot_Q9QY81 | cytosol | - | Nup210 | -
draw_prot_Q9QY93 | 18.7948 prot_pool → prot_Q9QY93 | cytosol | - | Dctpp1 | -
draw_prot_Q9QYF1 | 35.1475 prot_pool → prot_Q9QYF1 | cytosol | - | Rdh11 | -
draw_prot_Q9QYJ1 | 38.4297 prot_pool → prot_Q9QYJ1 | cytosol | - | St6galnac5 | -
draw_prot_Q9QYK4 | 55.0364 prot_pool → prot_Q9QYK4 | cytosol | - | Hs6st3 | -
draw_prot_Q9QYK5 | 48.3018 prot_pool → prot_Q9QYK5 | cytosol | - | Hs6st1 | -
draw_prot_Q9QYK9 | 38.5186 prot_pool → prot_Q9QYK9 | cytosol | - | Pnck | -
draw_prot_Q9QYR7 | 47.4891 prot_pool → prot_Q9QYR7 | cytosol | - | Acot3 | -
draw_prot_Q9QYR9 | 49.6567 prot_pool → prot_Q9QYR9 | cytosol | - | Acot2 | -
draw_prot_Q9QYT7 | 66.264 prot_pool → prot_Q9QYT7 | cytosol | - | Pigq | -
draw_prot_Q9QYY9 | 40.2104 prot_pool → prot_Q9QYY9 | cytosol | - | Adh4 | -
draw_prot_Q9QZ05 | 186.485 prot_pool → prot_Q9QZ05 | cytosol | - | Eif2ak4 | -
draw_prot_Q9QZ08 | 37.2681 prot_pool → prot_Q9QZ08 | cytosol | - | Nagk | -
draw_prot_Q9QZ25 | 56.3045 prot_pool → prot_Q9QZ25 | cytosol | - | Vnn3 | -
draw_prot_Q9QZ39 | 60.7331 prot_pool → prot_Q9QZ39 | cytosol | - | St6galnac1 | -
draw_prot_Q9QZ67 | 65.7228 prot_pool → prot_Q9QZ67 | cytosol | - | Ppm1d | -
draw_prot_Q9QZ82 | 60.314 prot_pool → prot_Q9QZ82 | cytosol | - | Cyp11a1 | -
draw_prot_Q9QZ88 | 20.4954 prot_pool → prot_Q9QZ88 | cytosol | - | Vps29 | -
draw_prot_Q9QZA0 | 36.6225 prot_pool → prot_Q9QZA0 | cytosol | - | Car5b | -
draw_prot_Q9QZH3 | 33.4484 prot_pool → prot_Q9QZH3 | cytosol | - | Ppie | -
draw_prot_Q9QZL0 | 53.3221 prot_pool → prot_Q9QZL0 | cytosol | - | Ripk3 | -
draw_prot_Q9QZL6 | 62.6725 prot_pool → prot_Q9QZL6 | cytosol | - | Usp21 | -
draw_prot_Q9QZM2 | 51.4664 prot_pool → prot_Q9QZM2 | cytosol | - | Polg2 | -
draw_prot_Q9QZM3 | 25.2609 prot_pool → prot_Q9QZM3 | cytosol | - | Clcf1 | -
draw_prot_Q9QZR0 | 51.2261 prot_pool → prot_Q9QZR0 | cytosol | - | Rnf25 | -
draw_prot_Q9QZR5 | 130.497 prot_pool → prot_Q9QZR5 | cytosol | - | Hipk2 | -
draw_prot_Q9QZS5 | 41.3586 prot_pool → prot_Q9QZS5 | cytosol | - | Sgk2 | -
draw_prot_Q9QZS6 | 43.2959 prot_pool → prot_Q9QZS6 | cytosol | - | Hs3st3b1 | -
draw_prot_Q9QZT4 | 18.8802 prot_pool → prot_Q9QZT4 | cytosol | - | Pla2g2f | -
draw_prot_Q9QZU9 | 17.8406 prot_pool → prot_Q9QZU9 | cytosol | - | Ube2l6 | -
draw_prot_Q9QZW0 | 129.239 prot_pool → prot_Q9QZW0 | cytosol | - | Atp11c | -
draw_prot_Q9QZX7 | 36.3585 prot_pool → prot_Q9QZX7 | cytosol | - | Srr | -
draw_prot_Q9R008 | 41.8771 prot_pool → prot_Q9R008 | cytosol | - | Mvk | -
draw_prot_Q9R013 | 51.6604 prot_pool → prot_Q9R013 | cytosol | - | Ctsf | -
draw_prot_Q9R049 | 73.1047 prot_pool → prot_Q9R049 | cytosol | - | Amfr | -
draw_prot_Q9R062 | 37.4017 prot_pool → prot_Q9R062 | cytosol | - | Gyg | -
draw_prot_Q9R088 | 31.2087 prot_pool → prot_Q9R088 | cytosol | - | Tk2 | -
draw_prot_Q9R092 | 36.1022 prot_pool → prot_Q9R092 | cytosol | - | Hsd17b6 | -
draw_prot_Q9R0A5 | 57.4637 prot_pool → prot_Q9R0A5 | cytosol | - | Nek3 | -
draw_prot_Q9R0B9 | 84.4873 prot_pool → prot_Q9R0B9 | cytosol | - | Plod2 | -
draw_prot_Q9R0E1 | 84.9216 prot_pool → prot_Q9R0E1 | cytosol | - | Plod3 | -
draw_prot_Q9R0E2 | 83.5941 prot_pool → prot_Q9R0E2 | cytosol | - | Plod1 | -
draw_prot_Q9R0H0 | 74.6479 prot_pool → prot_Q9R0H0 | cytosol | - | Acox1 | -
draw_prot_Q9R0K7 | 132.586 prot_pool → prot_Q9R0K7 | cytosol | - | Atp2b2 | -
draw_prot_Q9R0M5 | 27.0678 prot_pool → prot_Q9R0M5 | cytosol | - | Tpk1 | -
draw_prot_Q9R0N0 | 42.295 prot_pool → prot_Q9R0N0 | cytosol | - | Galk1 | -
draw_prot_Q9R0P3 | 31.3193 prot_pool → prot_Q9R0P3 | cytosol | - | Esd | -
draw_prot_Q9R0P6 | 20.6261 prot_pool → prot_Q9R0P6 | cytosol | - | Sec11a | -
draw_prot_Q9R0T8 | 80.9527 prot_pool → prot_Q9R0T8 | cytosol | - | Ikbke | -
draw_prot_Q9R0X4 | 50.56 prot_pool → prot_Q9R0X4 | cytosol | - | Acot9 | -
draw_prot_Q9R0Y5 | 21.5393 prot_pool → prot_Q9R0Y5 | cytosol | - | Ak1 | -
draw_prot_Q9R111 | 51.0124 prot_pool → prot_Q9R111 | cytosol | - | Gda | -
draw_prot_Q9R117 | 133.314 prot_pool → prot_Q9R117 | cytosol | - | Tyk2 | -
draw_prot_Q9R123 | 34.5832 prot_pool → prot_Q9R123 | cytosol | - | Naa80 | -
draw_prot_Q9R144 | 50.4757 prot_pool → prot_Q9R144 | cytosol | - | Prmt2 | -
draw_prot_Q9R1A8 | 80.4406 prot_pool → prot_Q9R1A8 | cytosol | - | Cop1 | -
draw_prot_Q9R1A9 | 25.9553 prot_pool → prot_Q9R1A9 | cytosol | - | Trex2 | -
draw_prot_Q9R1C6 | 63.634 prot_pool → prot_Q9R1C6 | cytosol | - | Dgke | -
draw_prot_Q9R1E6 | 98.8844 prot_pool → prot_Q9R1E6 | cytosol | - | Enpp2 | -
draw_prot_Q9R1I1 | 44.6355 prot_pool → prot_Q9R1I1 | cytosol | - | Chst4 | -
draw_prot_Q9R1J0 | 40.6854 prot_pool → prot_Q9R1J0 | cytosol | - | Nsdhl | -
draw_prot_Q9R1L5 | 170.997 prot_pool → prot_Q9R1L5 | cytosol | - | Mast1 | -
draw_prot_Q9R1S3 | 105.044 prot_pool → prot_Q9R1S3 | cytosol | - | Pign | -
draw_prot_Q9R1T2 | 38.6196 prot_pool → prot_Q9R1T2 | cytosol | - | Sae1 | -
draw_prot_Q9R1W3 | 79.1886 prot_pool → prot_Q9R1W3 | cytosol | - | Rnf103 | -
draw_prot_Q9R1X5 | 161.124 prot_pool → prot_Q9R1X5 | cytosol | - | Abcc5 | -
draw_prot_Q9R1Z7 | 16.1883 prot_pool → prot_Q9R1Z7 | cytosol | - | Pts | -
draw_prot_Q9R2B6 | 40.7732 prot_pool → prot_Q9R2B6 | cytosol | - | St6galnac4 | -
draw_prot_Q9WTK2 | 65.2105 prot_pool → prot_Q9WTK2 | cytosol | - | Cdyl | -
draw_prot_Q9WTK3 | 67.9482 prot_pool → prot_Q9WTK3 | cytosol | - | Gpaa1 | -
draw_prot_Q9WTK7 | 49.2661 prot_pool → prot_Q9WTK7 | cytosol | - | Stk11 | -
draw_prot_Q9WTL4 | 144.874 prot_pool → prot_Q9WTL4 | cytosol | - | Insrr | -
draw_prot_Q9WTL7 | 24.7939 prot_pool → prot_Q9WTL7 | cytosol | - | Lypla2 | -
draw_prot_Q9WTN0 | 34.7064 prot_pool → prot_Q9WTN0 | cytosol | - | Ggps1 | -
draw_prot_Q9WTN3 | 120.536 prot_pool → prot_Q9WTN3 | cytosol | - | Srebf1 | -
draw_prot_Q9WTP6 | 26.4685 prot_pool → prot_Q9WTP6 | cytosol | - | Ak2 | -
draw_prot_Q9WTP7 | 25.426 prot_pool → prot_Q9WTP7 | cytosol | - | Ak3 | -
draw_prot_Q9WTR2 | 143.054 prot_pool → prot_Q9WTR2 | cytosol | - | Map3k6 | -
draw_prot_Q9WTS2 | 66.5561 prot_pool → prot_Q9WTS2 | cytosol | - | Fut8 | -
draw_prot_Q9WTU6 | 48.1888 prot_pool → prot_Q9WTU6 | cytosol | - | Mapk9 | -
draw_prot_Q9WTV6 | 42.4717 prot_pool → prot_Q9WTV6 | cytosol | - | Usp18 | -
draw_prot_Q9WU00 | 53.5706 prot_pool → prot_Q9WU00 | cytosol | - | Nrf1 | -
draw_prot_Q9WU19 | 41.0011 prot_pool → prot_Q9WU19 | cytosol | - | Hao1 | -
draw_prot_Q9WU20 | 74.5796 prot_pool → prot_Q9WU20 | cytosol | - | Mthfr | -
draw_prot_Q9WU22 | 105.831 prot_pool → prot_Q9WU22 | cytosol | - | Ptpn4 | -
draw_prot_Q9WU42 | 269.806 prot_pool → prot_Q9WU42 | cytosol | - | Ncor2 | -
draw_prot_Q9WU56 | 47.5018 prot_pool → prot_Q9WU56 | cytosol | - | Pus1 | -
draw_prot_Q9WU65 | 60.629 prot_pool → prot_Q9WU65 | cytosol | - | Gk2 | -
draw_prot_Q9WU79 | 68.0355 prot_pool → prot_Q9WU79 | cytosol | - | Prodh | -
draw_prot_Q9WUA2 | 65.6965 prot_pool → prot_Q9WUA2 | cytosol | - | Farsb | -
draw_prot_Q9WUA3 | 85.4543 prot_pool → prot_Q9WUA3 | cytosol | - | Pfkp | -
draw_prot_Q9WUA5 | 36.9578 prot_pool → prot_Q9WUA5 | cytosol | - | Epm2a | -
draw_prot_Q9WUA6 | 55.7138 prot_pool → prot_Q9WUA6 | cytosol | - | Akt3 | -
draw_prot_Q9WUB3 | 97.2854 prot_pool → prot_Q9WUB3 | cytosol | - | Pygm | -
draw_prot_Q9WUD1 | 34.909 prot_pool → prot_Q9WUD1 | cytosol | - | Stub1 | -
draw_prot_Q9WUI1 | 41.3969 prot_pool → prot_Q9WUI1 | cytosol | - | Mapk11 | -
draw_prot_Q9WUL6 | 103.079 prot_pool → prot_Q9WUL6 | cytosol | - | Map3k14 | -
draw_prot_Q9WUM5 | 36.1544 prot_pool → prot_Q9WUM5 | cytosol | - | Suclg1 | -
draw_prot_Q9WUN2 | 83.4237 prot_pool → prot_Q9WUN2 | cytosol | - | Tbk1 | -
draw_prot_Q9WUP4 | 37.9355 prot_pool → prot_Q9WUP4 | cytosol | - | Srd5a3 | -
draw_prot_Q9WUR2 | 43.2672 prot_pool → prot_Q9WUR2 | cytosol | - | Eci2 | -
draw_prot_Q9WUR9 | 25.0615 prot_pool → prot_Q9WUR9 | cytosol | - | Ak4 | -
draw_prot_Q9WUT3 | 83.1559 prot_pool → prot_Q9WUT3 | cytosol | - | Rps6ka2 | -
draw_prot_Q9WUU7 | 33.996 prot_pool → prot_Q9WUU7 | cytosol | - | Ctsz | -
draw_prot_Q9WUV2 | 35.4136 prot_pool → prot_Q9WUV2 | cytosol | - | St6galnac3 | -
draw_prot_Q9WUZ9 | 47.101 prot_pool → prot_Q9WUZ9 | cytosol | - | Entpd5 | -
draw_prot_Q9WV07 | 80.4719 prot_pool → prot_Q9WV07 | cytosol | - | Aloxe3 | -
draw_prot_Q9WV27 | 114.886 prot_pool → prot_Q9WV27 | cytosol | - | Atp1a4 | -
draw_prot_Q9WV54 | 44.669 prot_pool → prot_Q9WV54 | cytosol | - | Asah1 | -
draw_prot_Q9WV55 | 27.8551 prot_pool → prot_Q9WV55 | cytosol | - | Vapa | -
draw_prot_Q9WV66 | 76.5985 prot_pool → prot_Q9WV66 | cytosol | - | Marchf7 | -
draw_prot_Q9WV68 | 31.3001 prot_pool → prot_Q9WV68 | cytosol | - | Decr2 | -
draw_prot_Q9WV84 | 20.5485 prot_pool → prot_Q9WV84 | cytosol | - | Nme4 | -
draw_prot_Q9WV85 | 19.0989 prot_pool → prot_Q9WV85 | cytosol | - | Nme3 | -
draw_prot_Q9WVB6 | 6.9233 prot_pool → prot_Q9WVB6 | cytosol | - | Lenep | -
draw_prot_Q9WVC6 | 48.928 prot_pool → prot_Q9WVC6 | cytosol | - | Sgk1 | -
draw_prot_Q9WVE0 | 24.0305 prot_pool → prot_Q9WVE0 | cytosol | - | Aicda | -
draw_prot_Q9WVF6 | 16.1637 prot_pool → prot_Q9WVF6 | cytosol | - | Pla2g2d | -
draw_prot_Q9WVG5 | 56.628 prot_pool → prot_Q9WVG5 | cytosol | - | Lipg | -
draw_prot_Q9WVG6 | 65.8531 prot_pool → prot_Q9WVG6 | cytosol | - | Carm1 | -
draw_prot_Q9WVK5 | 44.758 prot_pool → prot_Q9WVK5 | cytosol | - | B4galt6 | -
draw_prot_Q9WVK8 | 56.8136 prot_pool → prot_Q9WVK8 | cytosol | - | Cyp46a1 | -
draw_prot_Q9WVL0 | 24.2751 prot_pool → prot_Q9WVL0 | cytosol | - | Gstz1 | -
draw_prot_Q9WVL4 | 63.8362 prot_pool → prot_Q9WVL4 | cytosol | - | Grk1 | -
draw_prot_Q9WVL6 | 104.473 prot_pool → prot_Q9WVL6 | cytosol | - | Extl3 | -
draw_prot_Q9WVM8 | 47.5975 prot_pool → prot_Q9WVM8 | cytosol | - | Aadat | -
draw_prot_Q9WVP6 | 72.1977 prot_pool → prot_Q9WVP6 | cytosol | - | Papolb | -
draw_prot_Q9WVQ5 | 26.9489 prot_pool → prot_Q9WVQ5 | cytosol | - | Apip | -
draw_prot_Q9WVS4 | 48.0643 prot_pool → prot_Q9WVS4 | cytosol | - | Mok | -
draw_prot_Q9WVS6 | 51.6173 prot_pool → prot_Q9WVS6 | cytosol | - | Prkn | -
draw_prot_Q9WVS7 | 50.1043 prot_pool → prot_Q9WVS7 | cytosol | - | Map2k5 | -
draw_prot_Q9WVS8 | 87.7324 prot_pool → prot_Q9WVS8 | cytosol | - | Mapk7 | -
draw_prot_Q9WVT6 | 37.505 prot_pool → prot_Q9WVT6 | cytosol | - | Car14 | -
draw_prot_Q9Z0E8 | 62.779 prot_pool → prot_Q9Z0E8 | cytosol | - | Slc22a5 | -
draw_prot_Q9Z0F0 | 41.2355 prot_pool → prot_Q9Z0F0 | cytosol | - | B3galt4 | -
draw_prot_Q9Z0F5 | 34.6721 prot_pool → prot_Q9Z0F5 | cytosol | - | Ch25h | -
draw_prot_Q9Z0F6 | 42.0586 prot_pool → prot_Q9Z0F6 | cytosol | - | Rad9a | -
draw_prot_Q9Z0G2 | 62.3642 prot_pool → prot_Q9Z0G2 | cytosol | - | Srpk3 | -
draw_prot_Q9Z0H0 | 62.7691 prot_pool → prot_Q9Z0H0 | cytosol | - | Cdc7 | -
draw_prot_Q9Z0J4 | 160.471 prot_pool → prot_Q9Z0J4 | cytosol | - | Nos1 | -
draw_prot_Q9Z0K8 | 57.0908 prot_pool → prot_Q9Z0K8 | cytosol | - | Vnn1 | -
draw_prot_Q9Z0L8 | 35.469 prot_pool → prot_Q9Z0L8 | cytosol | - | Ggh | -
draw_prot_Q9Z0M5 | 45.325 prot_pool → prot_Q9Z0M5 | cytosol | - | Lipa | -
draw_prot_Q9Z0M9 | 21.2571 prot_pool → prot_Q9Z0M9 | cytosol | - | Il18bp | -
draw_prot_Q9Z0R9 | 52.3869 prot_pool → prot_Q9Z0R9 | cytosol | - | Fads2 | -
draw_prot_Q9Z0S1 | 33.1957 prot_pool → prot_Q9Z0S1 | cytosol | - | Bpnt1 | -
draw_prot_Q9Z0W3 | 158.23 prot_pool → prot_Q9Z0W3 | cytosol | - | Nup160 | -
draw_prot_Q9Z0X4 | 124.512 prot_pool → prot_Q9Z0X4 | cytosol | - | Pde3a | -
draw_prot_Q9Z0Y2 | 16.2894 prot_pool → prot_Q9Z0Y2 | cytosol | - | Pla2g1b | -
draw_prot_Q9Z0Z4 | 129.665 prot_pool → prot_Q9Z0Z4 | cytosol | - | Heph | -
draw_prot_Q9Z110 | 87.2657 prot_pool → prot_Q9Z110 | cytosol | - | Aldh18a1 | -
draw_prot_Q9Z120 | 30.6029 prot_pool → prot_Q9Z120 | cytosol | - | Mettl1 | -
draw_prot_Q9Z127 | 55.8718 prot_pool → prot_Q9Z127 | cytosol | - | Slc7a5 | -
draw_prot_Q9Z138 | 105.005 prot_pool → prot_Q9Z138 | cytosol | - | Ror2 | -
draw_prot_Q9Z139 | 104.088 prot_pool → prot_Q9Z139 | cytosol | - | Ror1 | -
draw_prot_Q9Z148 | 138.039 prot_pool → prot_Q9Z148 | cytosol | - | Ehmt2 | -
draw_prot_Q9Z176 | 55.7055 prot_pool → prot_Q9Z176 | cytosol | - | Ppp2r3a | -
draw_prot_Q9Z183 | 74.4145 prot_pool → prot_Q9Z183 | cytosol | - | Padi4 | -
draw_prot_Q9Z184 | 75.0721 prot_pool → prot_Q9Z184 | cytosol | - | Padi3 | -
draw_prot_Q9Z185 | 73.8237 prot_pool → prot_Q9Z185 | cytosol | - | Padi1 | -
draw_prot_Q9Z186 | 40.6805 prot_pool → prot_Q9Z186 | cytosol | - | G6pc2 | -
draw_prot_Q9Z188 | 69.1778 prot_pool → prot_Q9Z188 | cytosol | - | Dyrk1b | -
draw_prot_Q9Z191 | 66.8743 prot_pool → prot_Q9Z191 | cytosol | - | Eya4 | -
draw_prot_Q9Z1B3 | 138.395 prot_pool → prot_Q9Z1B3 | cytosol | - | Plcb1 | -
draw_prot_Q9Z1B7 | 42.0712 prot_pool → prot_Q9Z1B7 | cytosol | - | Mapk13 | -
draw_prot_Q9Z1E4 | 83.9258 prot_pool → prot_Q9Z1E4 | cytosol | - | Gys1 | -
draw_prot_Q9Z1F9 | 70.5683 prot_pool → prot_Q9Z1F9 | cytosol | - | Uba2 | -
draw_prot_Q9Z1J2 | 88.9938 prot_pool → prot_Q9Z1J2 | cytosol | - | Nek4 | -
draw_prot_Q9Z1M4 | 53.5378 prot_pool → prot_Q9Z1M4 | cytosol | - | Rps6kb2 | -
draw_prot_Q9Z1P8 | 45.538 prot_pool → prot_Q9Z1P8 | cytosol | - | Angptl4 | -
draw_prot_Q9Z1Q9 | 140.215 prot_pool → prot_Q9Z1Q9 | cytosol | - | Vars | -
draw_prot_Q9Z1S0 | 118.392 prot_pool → prot_Q9Z1S0 | cytosol | - | Bub1b | -
draw_prot_Q9Z1T6 | 236.875 prot_pool → prot_Q9Z1T6 | cytosol | - | Pikfyve | -
draw_prot_Q9Z1W8 | 114.726 prot_pool → prot_Q9Z1W8 | cytosol | - | Atp12a | -
draw_prot_Q9Z1W9 | 60.3194 prot_pool → prot_Q9Z1W9 | cytosol | - | Stk39 | -
draw_prot_Q9Z1X2 | 55.0201 prot_pool → prot_Q9Z1X2 | cytosol | - | Ptdss2 | -
draw_prot_Q9Z1Y9 | 29.9287 prot_pool → prot_Q9Z1Y9 | cytosol | - | Dio2 | -
draw_prot_Q9Z211 | 28.1527 prot_pool → prot_Q9Z211 | cytosol | - | Pex11a | -
draw_prot_Q9Z222 | 45.8825 prot_pool → prot_Q9Z222 | cytosol | - | B3GNT2 | -
draw_prot_Q9Z223 | 20.9234 prot_pool → prot_Q9Z223 | cytosol | - | Mocs2 | -
draw_prot_Q9Z247 | 62.9948 prot_pool → prot_Q9Z247 | cytosol | - | Fkbp9 | -
draw_prot_Q9Z255 | 17.3153 prot_pool → prot_Q9Z255 | cytosol | - | Ube2a | -
draw_prot_Q9Z265 | 61.0877 prot_pool → prot_Q9Z265 | cytosol | - | Chek2 | -
draw_prot_Q9Z275 | 36.408 prot_pool → prot_Q9Z275 | cytosol | - | Rlbp1 | -
draw_prot_Q9Z280 | 123.968 prot_pool → prot_Q9Z280 | cytosol | - | Pld1 | -
draw_prot_Q9Z2A0 | 63.7579 prot_pool → prot_Q9Z2A0 | cytosol | - | Pdk1 | -
draw_prot_Q9Z2A5 | 59.1459 prot_pool → prot_Q9Z2A5 | cytosol | - | Ate1 | -
draw_prot_Q9Z2A7 | 56.7897 prot_pool → prot_Q9Z2A7 | cytosol | - | Dgat1 | -
draw_prot_Q9Z2A9 | 61.6734 prot_pool → prot_Q9Z2A9 | cytosol | - | Ggt5 | -
draw_prot_Q9Z2B5 | 124.681 prot_pool → prot_Q9Z2B5 | cytosol | - | Eif2ak3 | -
draw_prot_Q9Z2B9 | 85.6513 prot_pool → prot_Q9Z2B9 | cytosol | - | Rps6ka4 | -
draw_prot_Q9Z2C4 | 75.3128 prot_pool → prot_Q9Z2C4 | cytosol | - | Mtmr1 | -
draw_prot_Q9Z2C5 | 69.5586 prot_pool → prot_Q9Z2C5 | cytosol | - | Mtm1 | -
draw_prot_Q9Z2C9 | 75.6074 prot_pool → prot_Q9Z2C9 | cytosol | - | Mtmr7 | -
draw_prot_Q9Z2D1 | 73.2314 prot_pool → prot_Q9Z2D1 | cytosol | - | Mtmr2 | -
draw_prot_Q9Z2E3 | 101.261 prot_pool → prot_Q9Z2E3 | cytosol | - | Ern2 | -
draw_prot_Q9Z2E9 | 43.1045 prot_pool → prot_Q9Z2E9 | cytosol | - | Bscl2 | -
draw_prot_Q9Z2G9 | 26.8696 prot_pool → prot_Q9Z2G9 | cytosol | - | Htatip2 | -
draw_prot_Q9Z2I2 | 11.7974 prot_pool → prot_Q9Z2I2 | cytosol | - | Fkbp1b | -
draw_prot_Q9Z2I8 | 46.8395 prot_pool → prot_Q9Z2I8 | cytosol | - | Suclg2 | -
draw_prot_Q9Z2I9 | 50.1135 prot_pool → prot_Q9Z2I9 | cytosol | - | Sucla2 | -
draw_prot_Q9Z2L6 | 54.5371 prot_pool → prot_Q9Z2L6 | cytosol | - | Minpp1 | -
draw_prot_Q9Z2M7 | 27.6562 prot_pool → prot_Q9Z2M7 | cytosol | - | Pmm2 | -
draw_prot_Q9Z2R9 | 69.7013 prot_pool → prot_Q9Z2R9 | cytosol | - | Eif2ak1 | -
draw_prot_Q9Z2V4 | 69.3542 prot_pool → prot_Q9Z2V4 | cytosol | - | Pck1 | -
draw_prot_Q9Z2W1 | 48.1572 prot_pool → prot_Q9Z2W1 | cytosol | - | Stk25 | -
draw_prot_Q9Z2Y2 | 41.909 prot_pool → prot_Q9Z2Y2 | cytosol | - | B4galt2 | -
draw_prot_Q9Z2Z9 | 77.0079 prot_pool → prot_Q9Z2Z9 | cytosol | - | Gfpt2 | -
draw_prot_Q9Z324 | 9.3762 prot_pool → prot_Q9Z324 | cytosol | - | Dpm2 | -